One subsystem of SRR9206459.asm1 (Gibbons-Lab/2021_microbiome_course_data), a genome-scale metabolic model of an organism or community that the file does not name: 4 reactions and 3 genes.
The model file names no subsystems; reactions are grouped by the subsystem or pathway that their identifiers have in BiGG, VMH, KEGG or MetaCyc, so a group may be only a fragment of its pathway.

reaction | equation | compartment | EC | gene rule | PMID
Geranylgeranyltranstransferase | Geranylgeranyl diphosphate + Isopentenyl diphosphate -> All trans Pentaprenyl diphosphate + Diphosphate | cytosol | 2.5.1.81 | k141_48_498 or k141_50_297 | -
Trans pentaprenyltranstransferase | Isopentenyl diphosphate + All trans Pentaprenyl diphosphate -> All trans Hexaprenyl diphosphate + Diphosphate | cytosol | 2.5.1.- | k141_50_297 | -
MECDPDH4E | 2-C-methyl-D-erythritol 2,4-cyclodiphosphate + Reduced ferredoxin + H+ <-> Oxidized ferredoxin + 1-hydroxy-2-methyl-2-(E)-butenyl 4-diphosphate + H2O | cytosol | - | k141_48_489 | -
2C-methyl-D-erythritol 2,4 cyclodiphosphate dehydratase | 2-C-methyl-D-erythritol 2,4-cyclodiphosphate + NADPH -> 1-hydroxy-2-methyl-2-(E)-butenyl 4-diphosphate + H2O + NADP+ | cytosol | - | k141_48_489 | -

Subsystem: Terpenoid backbone biosynthesis